AGORA2 Blautia torques ERR1022325: Reactions with no subsystem
Organism: Blautia torques ERR1022325
4 reactions and 8 genes.

1. ATP synthase (four protons for one ATP), EC 3.6.3.14
   ADP [cytosol] + 4 H+ [extracellular space] + phosphate [cytosol] -> ATP [cytosol] + H2O [cytosol] + 3 H+ [cytosol]
   Genes: unknown gene and ERR1022325.contigs.RAST.CDS.920 and unknown gene and ERR1022325.contigs.RAST.CDS.922 and unknown gene and ERR1022325.contigs.RAST.CDS.919 and ERR1022325.contigs.RAST.CDS.918 and unknown gene and ERR1022325.contigs.RAST.CDS.921

2. cytochrome oxidase bd (ubiquinol-8: 2 protons), EC 1.10.3.14
   2 H+ [cytosol] + 0.5 O2 [cytosol] + Ubiquinol-8 [cytosol] -> H2O [cytosol] + 2 H+ [extracellular space] + Ubiquinone-8 [cytosol]
   Genes: unknown genes and (ERR1022325.contigs.RAST.CDS.1762 or ERR1022325.contigs.RAST.CDS.1500) and ERR1022325.contigs.RAST.CDS.1761 and unknown gene

3. hydrogen:ferredoxin oxidoreductase, EC 1.12.7.2
   Reduced ferredoxin -> Oxidized ferredoxin + Hydrogen  (cytosol)

4. bio1
   0.0030965 10-Formyltetrahydrofolate + 0.0030965 2-Demethylmenaquinone 8 + 0.0030965 5-Methyltetrahydrofolate + 0.0030965 acyl carrier protein + 0.025011 Peptidoglycan polymer (n subunits) + 0.0030965 Adenosylcobalamin + 0.42793 L-alanine + 0.0030965 S-Adenosyl-L-methionine + 0.2467 L-arginine + 0.20083 L-asparagine + 0.20083 L-aspartate + 40.1102 ATP + 0.0030965 calcium(2+) + 0.0030965 Chloride + 0.010648 cardiolipin (tetraoctadecanoyl, n-C18:0) + 0.010648 cardiolipin (14-methyl-hexadecanoyl, anteiso-C17) + 0.010648 cardiolipin (15-methyl-hexadecanoyl, iso-C17) + 0.0030965 CoA + 0.0030965 Co2+ + 0.084104 CTP + 0.0030965 Cu2+ + 0.076147 L-cysteine + 0.018847 dATP + 0.013197 dCTP + 0.013197 dGTP + DNA replication + 0.018847 dTTP + 0.0030965 FAD + 0.0030965 Fe2+ + 0.0030965 Fe3+ + 0.21909 L-glutamine + 0.21909 L-glutamate + 0.50987 Glycine + 0.001806 glycerol teichoic acid (n=45), linked, unsubstituted + 0.001806 glycerol teichoic acid (n=45), linked, D-ala substituted + 0.001806 glycerol teichoic acid (n=45), linked, glucose substituted + 0.0030965 Reduced glutathione + 0.13541 GTP + 35.5403 H2O + 0.079264 L-histidine + 0.2418 L-isoleucine + 0.0030965 potassium + 0.37539 L-leucine + 0.28544 L-lysine + 0.1278 L-methionine + 0.0030965 magnesium + 0.0030965 Mn2+ + 0.0030965 Menaquinone 8 + 0.0030965 NAD+ + 0.0030965 NADP+ + 0.010648 phosphatidylethanolamine (dioctadecanoyl, n-C18:0) + 0.010648 Phosphatidylethanolamine (14-methyl-hexadecanoyl, anteiso-C17) + 0.010648 Phosphatidylethanolamine (15-methyl-hexadecanoyl, iso-C17) + 0.010648 Phosphatidylglycerol (dioctadecanoyl, n-C18:0) + 0.010648 Phosphatidylglycerol (14-methyl-hexadecanoyl, anteiso-C17) + 0.010648 Phosphatidylglycerol (15-methyl-hexadecanoyl, iso-C17) + 0.15452 L-phenylalanine + 0.0030965 Protoheme + 0.18435 L-proline + Protein biosynthesis + 0.0030965 Putrescine + 0.0030965 Pyridoxal 5-phosphate + 0.0030965 Ubiquinone-8 + 0.0030965 Riboflavin + RNA transcription + 0.17946 L-serine + 0.0030965 Siroheme + 0.0030965 sulfate + 0.0030965 Spermidine + 0.001885 minor teichoic acid (acetylgalactosamine glucose phosphate, n=30) + 0.0030965 5,6,7,8-Tetrahydrofolate + 0.0030965 Thiamine diphosphate + 0.21107 L-threonine + 0.047202 L-tryptophan + 0.12068 L-tyrosine + 0.025011 Undecaprenyl diphosphate + 0.090832 UTP + 0.35223 L-valine + 0.0030965 Zinc -> 0.025011 Peptidoglycan polymer (n-1 subunits) + 40 ADP + 0.0030965 apoprotein + Produced biomass + 0.0030965 Cobinamide + 0.0030965 5,6-Dimethylbenzimidazole + 40 H+ + 39.9969 phosphate + 0.48461 Diphosphate  (cytosol)